salinosporamide A biosynthesis in an organism or community that the file does not name
Subsystem of SRR22360819_bin.20 (ParkinsonLab/Chicken_microbiome), a genome-scale metabolic model of an organism or community that the file does not name. It holds 3 reactions and 1 gene.

reaction | equation | compartment | EC | gene rule | PMID
rxn01446_c0: Deoxyguanosine:orthophosphate ribosyltransferase | Phosphate + Deoxyguanosine <-> Guanine + deoxyribose-1-phosphate | cytosol | 2.4.2.2, 2.4.2.4 | k141_20910_4548_5846 | -
rxn01799_c0: deoxyuridine:orthophosphate 2-deoxy-D-ribosyltransferase | Phosphate + Deoxyuridine <-> Uracil + deoxyribose-1-phosphate | cytosol | 2.4.2.2, 2.4.2.4 | k141_20910_4548_5846 | -
rxn01985_c0: Deoxyinosine:orthophosphate ribosyltransferase | Phosphate + Deoxyinosine <-> deoxyribose-1-phosphate + HYXN | cytosol | 2.4.2.2, 2.4.2.4 | k141_20910_4548_5846 | -